Drug metabolism in Salmonella enterica subsp enterica serovar Enteritidis str 648900 1 16
Subsystem of AGORA2 Salmonella enterica subsp enterica serovar Enteritidis str 648900 1 16, a genome-scale metabolic model of Salmonella enterica subsp enterica serovar Enteritidis str 648900 1 16, version 2.01. It holds 11 reactions and 2 genes.

1. 5-aminosalicylic acid acetylation (AC5ASAc)
   5-Aminosalicylic Acid (Mesalamine) + Acetyl-CoA => N-Acetyl-5-Aminosalicylic Acid + CoA  (cytosol)
   Genes: 984222.3.4772_48.peg

2. Chloramphenicol Microbiota nitroreduction, periplasmatic (CAP_NRepp)
   Chloramphenicol [periplasm] + H+ [cytosol] + NADPH [cytosol] <=> H2O [cytosol] + NADP+ [cytosol] + Nitrosochloramphenicol [periplasm]

3. Cytochrome Cbb3 oxidase (Ubiquinol), periplasmatic (CCOuqpp)
   4 H+ [cytosol] + 0.5 O2 [cytosol] + Ubiquinol-8 [cytosol] => H2O [cytosol] + 4 H+ [periplasm] + Ubiquinone-8 [cytosol]

4. Clonazepam Microbiota nitroreduction, periplasmatic (CZP_NRepp)
   Clonazepam [periplasm] + 3 H+ [cytosol] + 3 NADPH [cytosol] <=> 7-Aminoclonazepam [periplasm] + 2 H2O [cytosol] + 3 NADP+ [cytosol]

5. Cytosine Deaminase (5-Fluorocytosine) (FCSND)
   5-Fluorocytosine + H2O + H+ => 5-Fluorouracil + Ammonium  (cytosol)
   Genes: 984222.3.4694.peg

6. H+/K+ Gastric/Non-Gastric P-ATPase And ABC ATPase, periplasmatic (HKtpp), EC 3.6.3.10, 3.6.3.12
   ATP [cytosol] + H2O [cytosol] + potassium [periplasm] => ADP [cytosol] + H+ [periplasm] + potassium [cytosol] + phosphate [cytosol]

7. 5-aminosalicylic acid acetylation (ISNZDAc)
   Acetyl-CoA + Isoniazid <=> N-Acetylisoniazid + CoA  (cytosol)
   Genes: 984222.3.4772_48.peg

8. Nitrazepam Microbiota nitroreduction, periplasmatic (NZP_NRepp)
   3 H+ [periplasm] + 3 NADPH [cytosol] + Nitrazepam, Benzalin, Neozepam [periplasm] <=> 7-Amino Nitrozepam [periplasm] + 2 H2O [periplasm] + 3 NADP+ [cytosol]

9. Selenate reductase (2-demethylmenaquinone), periplasmatic (SELRdmqpp)
   2-Demethylmenaquinol 8 [cytosol] + selenate [periplasm] => 2-Demethylmenaquinone 8 [cytosol] + H2O [periplasm] + selenite [periplasm]

10. Selenate reductase (Menaquinol), periplasmatic (SELRmqpp)
   Menaquinol 8 [cytosol] + selenate [periplasm] => H2O [periplasm] + Menaquinone 8 [cytosol] + selenite [periplasm]

11. NAD(P) transhydrogenase, periplasmatic (THD2pp), EC 1.6.1.1
   2 H+ [periplasm] + NADH [cytosol] + NADP+ [cytosol] => 2 H+ [cytosol] + NAD+ [cytosol] + NADPH [cytosol]

Genes: 984222.3.4772_48.peg, 984222.3.4694.peg